Ubiquinone and other terpenoid-quinone biosynthesis in Enterococcus faecium HF50203
Subsystem of AGORA2 Enterococcus faecium HF50203, a genome-scale metabolic model of Enterococcus faecium HF50203, version 2.01. It holds 19 reactions and 2 genes.

1. isochorismate synthase (ICHORS), EC 5.4.99.6
   chorismate ⇌ Isochorismate  (cytosol)

2. 2 succinyl 6 hydroxy 2 4 cyclohexadiene 1 carboxylate synthase (2S6HCC), EC 4.2.99.20, 2.2.1.9
   2-Oxoglutarate + H+ + Isochorismate ⇌ 2-Succinyl-6-hydroxy-2,4-cyclohexadiene-1-carboxylate + CO2 + Pyruvate  (cytosol)

3. O-succinylbenzoate-CoA synthase (SUCBZS), EC 4.2.1.-
   2-Succinyl-6-hydroxy-2,4-cyclohexadiene-1-carboxylate → H2O + o-Succinylbenzoate  (cytosol)

4. o-succinylbenzoate-CoA ligase (SUCBZL), EC 6.2.1.26
   ATP + CoA + o-Succinylbenzoate → AMP + Diphosphate + O-Succinylbenzoyl-CoA  (cytosol)

5. 1,4-dihydroxy-2-naphthoyl-CoA synthase (DHNAS)
   H+ + O-Succinylbenzoyl-CoA → 1,4-Dihydroxy-2-naphthoyl-CoA + H2O  (cytosol)

6. 1,4-dihydroxy-2-naphthoyl-CoA hydrolase (NCOAH)
   1,4-Dihydroxy-2-naphthoyl-CoA + H2O → CoA + 1,4-Dihydroxy-2-naphthoate + H+  (cytosol)

7. 1,4-dihydroxy-2-naphthoate octaprenyltransferase (DHNAOT)
   1,4-Dihydroxy-2-naphthoate + all-trans-Octaprenyl diphosphate → 2-Demethylmenaquinone 8 + CO2 + H+ + Diphosphate  (cytosol)
   Genes: 1157483.3.2594.peg

8. S-adenosylmethione:2-demthylmenaquinone methyltransferase (menaquinone 8) (AMMQT8r)
   2-Demethylmenaquinone 8 + S-Adenosyl-L-methionine ⇌ S-Adenosyl-L-homocysteine + H+ + Menaquinone 8  (cytosol)

9. S-adenosylmethione,2-demthylmenaquinone methyltransferase (menaquinone 7) (AMMQT72)
   S-Adenosyl-L-homocysteine + Menaquinol 7 + NADP+ → 2-Demethylmenaquinone 7 + S-Adenosyl-L-methionine + NADPH  (cytosol)

10. 1,4-dihydroxy-2-naphthoate polyprenyltransferase (DHNAOT7), EC 2.5.1.74
   2-Demethylmenaquinone 7 + CO2 + NADH + Diphosphate → 1,4-Dihydroxy-2-naphthoate + all-trans-Heptaprenyl diphosphate + NAD+  (cytosol)

11. 1,4-dihydroxy-2-naphthoate octaprenyltransferase (DHNAOT4), EC 2.5.1.74
   1,4-Dihydroxy-2-naphthoate + H+ + all-trans-Octaprenyl diphosphate → 2-Demethylmenaquinol 8 + CO2 + Diphosphate  (cytosol)

12. S-adenosylmethione:2-demthylmenaquinole methyltransferase (menaquinone 8) (AMMQLT8), EC 2.1.1.163
   2-Demethylmenaquinol 8 + S-Adenosyl-L-methionine → S-Adenosyl-L-homocysteine + H+ + Menaquinol 8  (cytosol)

13. 3-Dimethylubiquinonol 3-methyltransferase (DMQMT), EC 2.1.1.64
   2-Octaprenyl-3-methyl-5-hydroxy-6-methoxy-1,4-benzoquinol + S-Adenosyl-L-methionine → S-Adenosyl-L-homocysteine + H+ + Ubiquinol-8  (cytosol)

14. 2-Octaprenyl-6-methoxy-benzoquinol methylase (OMBZLM), EC 2.1.1.201
   2-Octaprenyl-6-methoxy-1,4-benzoquinol + S-Adenosyl-L-methionine → 2-Octaprenyl-3-methyl-6-methoxy- 1,4-benzoquinol + S-Adenosyl-L-homocysteine + H+  (cytosol)

15. 2-Octaprenyl-3-methyl-6-methoxy-1,4-benzoquinol hydroxylase (anaerobic) (OMMBLHX3), EC 1.14.13.-
   2-Octaprenyl-3-methyl-6-methoxy- 1,4-benzoquinol + 2 ATP + 3 H2O + NAD+ → 2-Octaprenyl-3-methyl-5-hydroxy-6-methoxy-1,4-benzoquinol + 2 ADP + 3 H+ + NADH + 2 phosphate  (cytosol)

16. naphthoate synthase (NPHS), EC 4.1.3.36
   O-Succinylbenzoyl-CoA → CoA + 1,4-Dihydroxy-2-naphthoate  (cytosol)

17. 2-octaprenyl-6-methoxyphenol hydroxylase (anaerobic) (OMPHHX3), EC 1.14.13.-
   2-Octaprenyl-6-methoxyphenol + 2 ATP + 3 H2O + NAD+ → 2-Octaprenyl-6-methoxy-1,4-benzoquinol + 2 ADP + 3 H+ + NADH + 2 phosphate  (cytosol)

18. Octaprenyl-hydroxybenzoate decarboxylase (OPHBDC), EC 4.1.1.-
   3-Octaprenyl-4-hydroxybenzoate + H+ → 2-Octaprenylphenol + CO2  (cytosol)
   Genes: 1157483.3.393_6.peg

19. 2-Octaprenylphenol hydroxylase (anaerobic) (OPHHX3)
   2-Octaprenylphenol + 2 ATP + 3 H2O + NAD+ → 2-Octaprenyl-6-hydroxyphenol + 2 ADP + 3 H+ + NADH + 2 phosphate  (cytosol)